iYL1228 (SophiaSantos/DesignOptimizationMicrobialCommunities): genome-scale metabolic model of Klebsiella pneumoniae subsp. pneumoniae MGH 78578
File iYL1228.xml in the GitHub repository SophiaSantos/DesignOptimizationMicrobialCommunities.

The model has 2262 reactions, 1658 metabolites and 1229 genes. Metabolites by compartment: cytoplasm 971, periplasm 398, extracellular 289.

Subsystems (reactions, genes):
- Exchange: 309, 7
- Transport, Outer Membrane Porin: 240, 6
- Glycerophospholipid Metabolism: 218, 21
- Tranpsort, Inner Membrane: 157, 140
- Cofactor and Prosthetic Group Biosynthesis: 151, 140
- Alternate Carbon Metabolism: 143, 129
- Cell Envelope Biosynthesis: 128, 51
- Nucleotide Salvage Pathway: 122, 60
- Transport, Inner Membrane: 93, 102
- Inorganic Ion Transport and Metabolism: 64, 63
- Lipopolysaccharide Biosynthesis / Recycling: 43, 30
- Membrane Lipid Metabolism: 41, 16
- Oxidative Phosphorylation: 38, 76
- Arginine and Proline Metabolism: 36, 43
- Murein Recycling: 33, 27
- Transport, Outer Membrane: 32, 21
- Purine and Pyrimidine Biosynthesis: 24, 22
- tRNA charging: 22, 24
- Glycolysis/Gluconeogenesis: 22, 32
- Methionine Metabolism: 21, 21
- Unassigned: 21, 28
- Tyrosine, Tryptophan, and Phenylalanine Metabolism: 21, 25
- Transport: 20, 9
- Valine, Leucine, and Isoleucine Metabolism: 18, 21
- Threonine and Lysine Metabolism: 17, 21
- Histidine Metabolism: 15, 14
- Fatty Acid Biosynthesis: 15, 3
- Vitamin B12 Metabolism: 14, 13
- Glycine and Serine Metabolism: 13, 12
- Citric Acid Cycle: 13, 21
- Cysteine Metabolism: 12, 23
- Tyrosine metabolism: 10, 12
- Pyruvate Metabolism: 10, 26
- Pentose Phosphate Pathway: 10, 14
- Murein Biosynthesis: 10, 9
- Benzoate degradation: 8, 13
- Alanine and Aspartate Metabolism: 8, 11
- Anaplerotic Reactions: 8, 9
- Pentose and Glucuronate Interconversions: 6, 6
- Inositol Metabolism: 6, 7
- Nitrogen Metabolism: 6, 4
- Folate Metabolism: 6, 8
- Purine Metabolism: 6, 9
- Methylglyoxal Metabolism: 5, 8
- Starch and Sucrose Metabolism: 5, 9
- Glutamate Metabolism: 5, 7
- Lysine Metabolism: 5, 5
- Butanoate Metabolism: 4, 2
- Phenylalanine Metabolism: 3, 10
- Glycine, Serine and threonine metabolism: 3, 1
- Glycerolipid Metabolism: 2, 7
- Glycerolipid metabolism: 2, 1
- Glyoxylate Metabolism: 2, 2
- Exchange and demand reactions: 2, 0
- Tranport: 2, 1
- Alanine Aspartate Metabolism: 1, 1
- Glutamate metabolism: 1, 2
- Amino acid, ala: 1, 0
- Tranport, Inner Membrane: 1, 1
- Purine Metabolism, Transport: 1, 1
- Tryptophan metabolism: 1, 2
- Urea Cycle: 1, 3
- Riboflavin Metabolism: 1, 1
- Reactions with no subsystem: 1, 0
- Nucleotide Metabolism: 1, 0
- Transport, Extracellular: 1, 1
- Thiamine Metabolism: 1, 1

Biomass reaction Biomass: 0.304 L-Glutamate [cytoplasm] + 0.00224 phosphatidylethanolamine (dioctadec-11-enoyl, n-C18:1) [cytoplasm] + 0.444 L-Serine [cytoplasm] + 0.191 L-Proline [cytoplasm] + 0.31 L-Aspartate [cytoplasm] + 0.001 UDPgalacturonate [cytoplasm] + 0.076 UDPgalactose [cytoplasm] + 0.01148 phosphatidylethanolamine (dihexadecanoyl, n-C16:0) [cytoplasm] + 0.011 two disacharide linked murein units, pentapeptide crosslinked tetrapeptide (A2pm->D-ala) (middle of chain) [periplasm] + 0.02952 phosphatidylethanolamine (dihexadecanoyl, n-C16:0) [periplasm] + 0.00576 phosphatidylethanolamine (dioctadec-11-enoyl, n-C18:1) [periplasm] + 0.306 L-Arginine [cytoplasm] + 0.078 L-Cysteine [cytoplasm] + 0.0204 2,3,2'3'-Tetrakis(beta-hydroxymyristoyl)-D-glucosaminyl-1,6-beta-D-glucosamine 1,4'-bisphosphate [cytoplasm] + 0.0013 cardiolipin (tetrahexadecanoyl, n-C16:0) [periplasm] + 0.539 Glycine [cytoplasm] + 0.0002 cardiolipin (tetraoctadec-11-enoyl, n-C18:1) [periplasm] + 0.265 L-Threonine [cytoplasm] + 0.204 L-Asparagine [cytoplasm] + 0.621 L-Alanine [cytoplasm] + 0.022 dGTP [cytoplasm] + 71.785 ATP [cytoplasm] + 0.383 L-Leucine [cytoplasm] + 0.007 ADP-L-glycero-D-manno-heptose [cytoplasm] + 0.001185 Phosphatidylglycerol (dihexadecanoyl, n-C16:0) [cytoplasm] + 0.000215 Phosphatidylglycerol (dioctadec-11-enoyl, n-C18:1) [cytoplasm] + 0.0408 tetradecanoate (n-C14:0) [cytoplasm] + 0.053 D-Mannose 1-phosphate [cytoplasm] + 66.5191 H2O [cytoplasm] + 0.199 L-Isoleucine [cytoplasm] + 0.000185 Phosphatidylglycerol (dioctadec-11-enoyl, n-C18:1) [periplasm] + 0.001015 Phosphatidylglycerol (dihexadecanoyl, n-C16:0) [periplasm] + 0.239 L-Lysine [cytoplasm] + 0.005 3-Deoxy-D-manno-2-octulosonate [cytoplasm] + 0.319 L-Valine [cytoplasm] + 0.017 dTTP [cytoplasm] + 0.089 L-Histidine [cytoplasm] + 0.00364 phosphatidylethanolamine (dihexadec-9enoyl, n-C16:1) [cytoplasm] + 0.095 L-Methionine [cytoplasm] + 0.00936 phosphatidylethanolamine (dihexadec-9enoyl, n-C16:1) [periplasm] + 0.017 dATP [cytoplasm] + 0.117 CTP [cytoplasm] + 0.011 D-Glucosamine 6-phosphate [cytoplasm] + 0.003 UDPglucose [cytoplasm] + 0.0004 cardiolipin (tetrahexadec-9-enoyl, n-C16:1) [periplasm] + 0.107 UTP [cytoplasm] + 0.251 L-Glutamine [cytoplasm] + 0.066 L-Tryptophan [cytoplasm] + 0.022 dCTP [cytoplasm] + 0.066 L-Tyrosine [cytoplasm] + 0.000377 Phosphatidylglycerol (dihexadec-9-enoyl, n-C16:1) [cytoplasm] + 0.124 GTP [cytoplasm] + 0.000323 Phosphatidylglycerol (dihexadec-9-enoyl, n-C16:1) [periplasm] + 0.211 L-Phenylalanine [cytoplasm] + 0.142 dTDP-L-rhamnose [cytoplasm] => 0.51169 Diphosphate [cytoplasm] + 71.7 H+ [cytoplasm] + 71.7 Phosphate [cytoplasm] + 71.7 ADP [cytoplasm]